A KEGG organism pathway
Organism: Rhodothermus marinus SG0.5JP17-172 (Prokaryotes > Bacteria > Rhodothermota > Rhodothermus)
The steps and any description are KEGG's general ones. This genome's genes are matched to them by orthology.

[Genes]
  Rhom172_R0006: 16S ribosomal RNA [K01977]
  Rhom172_R0009: 23S ribosomal RNA [K01980]
  Rhom172_R0010: 5S ribosomal RNA [K01985]
  Rhom172_1335: ribosomal protein S1 [K02945]
  Rhom172_0007: ribosomal protein S2 [K02967]
  Rhom172_2034: ribosomal protein S3 [K02982]
  Rhom172_2014: ribosomal protein S4 [K02986]
  Rhom172_2023: ribosomal protein S5 [K02988]
  Rhom172_0595: 30S ribosomal protein S6 [K02990]
  Rhom172_2044: ribosomal protein S7 [K02992]
  Rhom172_2026: ribosomal protein S8 [K02994]
  Rhom172_0006: ribosomal protein S9 [K02996]
  Rhom172_2041: ribosomal protein S10 [K02946]
  Rhom172_2015: 30S ribosomal protein S11 [K02948]
  Rhom172_2045: ribosomal protein S12 [K02950]
  Rhom172_2016: 30S ribosomal protein S13 [K02952]
  Rhom172_2027: 30S ribosomal protein S14 [K02954]
  Rhom172_1356: ribosomal protein S15 [K02956]
  Rhom172_1850: 30S ribosomal protein S16 [K02959]
  Rhom172_2031: 30S ribosomal protein S17 [K02961]
  Rhom172_0596: ribosomal protein S18 [K02963]
  Rhom172_2036: ribosomal protein S19 [K02965]
  Rhom172_0287: 30S ribosomal protein S20 [K02968]
  Rhom172_2368: 30S ribosomal protein S21 [K02970]
  Rhom172_1124: hypothetical protein [K19033]
  Rhom172_1050: ribosomal protein L1 [K02863]
  Rhom172_2037: ribosomal protein L2 [K02886]
  Rhom172_2040: 50S ribosomal protein L3 [K02906]
  Rhom172_2039: ribosomal protein L4/L1e [K02926]
  Rhom172_2028: ribosomal protein L5 [K02931]
  Rhom172_2025: ribosomal protein L6 [K02933]
  Rhom172_0597: 50S ribosomal protein L9 [K02939]
  Rhom172_1051: 50S ribosomal protein L10 [K02864]
  Rhom172_1049: ribosomal protein L11 [K02867]
  Rhom172_1052: ribosomal protein L7/L12 [K02935]
  Rhom172_0005: ribosomal protein L13 [K02871]
  Rhom172_2030: ribosomal protein L14 [K02874]
  Rhom172_2021: ribosomal protein L15 [K02876]
  Rhom172_2033: 50S ribosomal protein L16 [K02878]
  Rhom172_2012: 50S ribosomal protein L17 [K02879]
  Rhom172_2024: ribosomal protein L18 [K02881]
  Rhom172_1847: 50S ribosomal protein L19 [K02884]
  Rhom172_0615: 50S ribosomal protein L20 [K02887]
  Rhom172_1058: 50S ribosomal protein L21 [K02888]
  Rhom172_2035: ribosomal protein L22 [K02890]
  Rhom172_2038: Ribosomal protein L25/L23 [K02892]
  Rhom172_2029: ribosomal protein L24 [K02895]
  Rhom172_2414: 50S ribosomal protein L25 [K02897]
  Rhom172_1057: 50S ribosomal protein L27 [K02899]
  Rhom172_0021: ribosomal protein L28 [K02902]
  Rhom172_2032: ribosomal protein L29 [K02904]
  Rhom172_2022: ribosomal protein L30 [K02907]
  Rhom172_0074: 50S ribosomal protein L31 [K02909]
  Rhom172_2819: ribosomal protein L32 [K02911]
  Rhom172_0020: ribosomal protein L33 [K02913]
  Rhom172_2782: ribosomal protein L34 [K02914]
  Rhom172_0616: ribosomal protein L35 [K02916]
  Rhom172_2017: ribosomal protein L36 [K02919]

The pathway described above: Ribosome - Rhodothermus marinus SG0.5JP17-172
KEGG pathway rmg03010
Class: Genetic Information Processing > Translation
